Glutamate metabolism in Salmonella enterica subsp enterica serovar Paratyphi A str GXS2268
Subsystem of AGORA2 Salmonella enterica subsp enterica serovar Paratyphi A str GXS2268, a genome-scale metabolic model of Salmonella enterica subsp enterica serovar Paratyphi A str GXS2268, version 2.01. It holds 11 reactions and 16 genes.

1. glutamate racemase, EC 5.1.1.3
   D-Glutamate <-> L-glutamate  (cytosol)
   Genes: 1072568.3.4160.peg
   MetaNetX MNXR31606

2. L-Alanine Transaminase, EC 2.6.1.2
   2-Oxoglutarate + L-alanine <-> L-glutamate + Pyruvate  (cytosol)
   Genes: 1072568.3.511.peg
   Rhea 19456; KEGG R00258; MetaNetX MNXR95698

3. Glutamine Synthetase, EC 6.3.1.2
   ATP + L-glutamate + Ammonium -> ADP + L-glutamine + proton + hydrogenphosphate  (cytosol)
   Genes: 1072568.3.4022_18.peg
   Rhea 16172; KEGG R00253; MetaNetX MNXR100024

4. glutaminase, EC 1.4.1.13, 1.4.7.1, 3.5.1.2, 3.5.1.38, 4.3.3.6, 6.3.4.2, 6.3.5.2, 6.3.5.4, 6.3.5.5
   L-glutamine + Water -> L-glutamate + Ammonium  (cytosol)
   Genes: 1072568.3.1358.peg
   Rhea 15892; KEGG R00256; MetaNetX MNXR100030

5. glutamate dehydrogenase (NAD), EC 1.4.1.4
   L-glutamate + Water + Nicotinamide adenine dinucleotide -> 2-Oxoglutarate + proton + Nicotinamide adenine dinucleotide - reduced + Ammonium  (cytosol)
   Genes: 1072568.3.1082.peg
   MetaNetX MNXR82979

6. 4-aminobutyrate transaminase, EC 2.6.1.19
   4-Aminobutanoate + 2-Oxoglutarate -> L-glutamate + Succinic semialdehyde  (cytosol)
   Genes: GXSPA_RS18810

7. glutamate dehydrogenase (NADP), EC 1.4.1.4
   L-glutamate + Water + Nicotinamide adenine dinucleotide phosphate <-> 2-Oxoglutarate + proton + Nicotinamide adenine dinucleotide phosphate - reduced + Ammonium  (cytosol)
   Genes: 1072568.3.1082.peg or 1072568.3.1585_8.peg
   MetaNetX MNXR82980

8. L-Glutamate:NADP+ oxidoreductase (transaminating), EC 1.4.1.13
   2 L-glutamate + Nicotinamide adenine dinucleotide phosphate <-> 2-Oxoglutarate + L-glutamine + proton + Nicotinamide adenine dinucleotide phosphate - reduced  (cytosol)
   Genes: GXSPA_RS21300 and (GXSPA_RS21305 or GXSPA_RS18230 or GXSPA_RS08645)
   MetaNetX MNXR31609

9. glutamate synthase (NADH2), EC 1.4.1.13
   2-Oxoglutarate + L-glutamine + proton + Nicotinamide adenine dinucleotide - reduced -> 2 L-glutamate + Nicotinamide adenine dinucleotide  (cytosol)
   Genes: 1072568.3.3343_1.peg or 1072568.3.3344_2.peg or 1072568.3.357_2.peg
   MetaNetX MNXR31608

10. 1-pyrroline-5-carboxylate dehydrogenase, EC 1.5.1.12
   1-Pyrroline-5-carboxylate + 2 Water + Nicotinamide adenine dinucleotide -> L-glutamate + proton + Nicotinamide adenine dinucleotide - reduced  (cytosol)
   Genes: GXSPA_RS26870 or GXSPA_RS14580
   MetaNetX MNXR69619

11. 1-pyrroline-5-carboxylate dehydrogenase, EC 1.5.1.12
   L-Glutamate 5-semialdehyde + Water + Nicotinamide adenine dinucleotide -> L-glutamate + 2 proton + Nicotinamide adenine dinucleotide - reduced  (cytosol)
   Genes: GXSPA_RS14580 or GXSPA_RS26870
   MetaNetX MNXR32297